# Biosynthesis of amino acids - Bremerella sp. P1
KEGG pathway brem01230
Organism: Bremerella sp. P1 (Prokaryotes > Bacteria > Planctomycetota > Bremerella)
The steps and any description are KEGG's general ones. This genome's genes are matched to them by orthology.
Class: Pathway map

This map presents a modular architecture of the biosynthesis pathways of twenty amino acids, which may be viewed as consisting of the core part and its extensions. The core part is the KEGG module for conversion of three-carbon compounds from glyceraldehyde-3P to pyruvate, together with the pathways around serine and glycine. This KEGG module is the most conserved one in the KEGG MODULE database and is found in almost all the completely sequenced genomes. The extensions are the pathways containing the reaction modules RM001, RM033, RM032, and RM002 for biosynthesis of branched-chain amino acids (left) and basic amino acids (bottom), and the pathways for biosynthesis of histidine and aromatic amino acids (top right). It is interesting to note that the so-called essential amino acids that cannot be synthesized in human and other organisms generally appear in these extensions. Furthermore, the bottom extension of basic amino acids appears to be most divergent containing multiple pathways for lysine biosynthesis and multiple gene sets for arginine biosynthesis.

Valine/isoleucine biosynthesis, pyruvate => valine / 2-oxobutanoate => isoleucine (module M00019, complete in this genome):
(1) Pyruvate => (S)-2-Acetolactate. (S)-2-Acetolactate + CO2 <=> 2 Pyruvate (R00226, EC 2.2.1.6). Catalysed by acetolactate synthase I/II/III large subunit: ilvB (PSR63_17050); acetolactate synthase I/III small subunit: ilvN (PSR63_10710).
(2) (S)-2-Acetolactate <=> 3-Hydroxy-3-methyl-2-oxobutanoic acid (R05071, EC 1.1.1.86). Catalysed by ketol-acid reductoisomerase: ilvC (PSR63_10705).
(3) 3-Hydroxy-3-methyl-2-oxobutanoic acid => (R)-2,3-Dihydroxy-3-methylbutanoate. (R)-2,3-Dihydroxy-3-methylbutanoate + NADP+ <=> 3-Hydroxy-3-methyl-2-oxobutanoic acid + NADPH + H+ (R04440, EC 1.1.1.86). Catalysed by ketol-acid reductoisomerase: ilvC.
- Alternative to steps 2-3: (S)-2-Acetolactate => (R)-2,3-Dihydroxy-3-methylbutanoate. (R)-2,3-Dihydroxy-3-methylbutanoate + NADP+ <=> (S)-2-Acetolactate + NADPH + H+ (R04439, EC 1.1.1.86). Catalysed by ketol-acid reductoisomerase: ilvC.
(4) (R)-2,3-Dihydroxy-3-methylbutanoate => 3-Methyl-2-oxobutanoic acid. (R)-2,3-Dihydroxy-3-methylbutanoate <=> 3-Methyl-2-oxobutanoic acid + H2O (R04441, EC 4.2.1.9). Catalysed by dihydroxy-acid dehydratase: ilvD (PSR63_03305), PSR63_06920.
(5) 3-Methyl-2-oxobutanoic acid <=> L-Valine. L-Valine + 2-Oxoglutarate <=> 3-Methyl-2-oxobutanoic acid + L-Glutamate (R01214, EC 2.6.1.42). Catalysed by branched-chain amino acid aminotransferase: ilvE (PSR63_14400), PSR63_19490.
(6) New starting compound: 2-Oxobutanoate => (S)-2-Aceto-2-hydroxybutanoate. Pyruvate + 2-Oxobutanoate <=> (S)-2-Aceto-2-hydroxybutanoate + CO2 (R08648, EC 2.2.1.6). Catalysed by acetolactate synthase I/II/III large subunit: ilvB; acetolactate synthase I/III small subunit: ilvN.
(7) (S)-2-Aceto-2-hydroxybutanoate <=> (R)-3-Hydroxy-3-methyl-2-oxopentanoate (R05069, EC 1.1.1.86). Catalysed by ketol-acid reductoisomerase: ilvC.
(8) (R)-3-Hydroxy-3-methyl-2-oxopentanoate => (R)-2,3-Dihydroxy-3-methylpentanoate. (R)-2,3-Dihydroxy-3-methylpentanoate + NADP+ <=> (R)-3-Hydroxy-3-methyl-2-oxopentanoate + NADPH + H+ (R05068, EC 1.1.1.86). Catalysed by ketol-acid reductoisomerase: ilvC.
(9) (R)-2,3-Dihydroxy-3-methylpentanoate => (S)-3-Methyl-2-oxopentanoic acid. (R)-2,3-Dihydroxy-3-methylpentanoate <=> (S)-3-Methyl-2-oxopentanoic acid + H2O (R05070, EC 4.2.1.9). Catalysed by dihydroxy-acid dehydratase: ilvD, PSR63_06920.
(10) (S)-3-Methyl-2-oxopentanoic acid <=> L-Isoleucine. L-Isoleucine + 2-Oxoglutarate <=> (S)-3-Methyl-2-oxopentanoic acid + L-Glutamate (R02199, EC 2.6.1.42). Catalysed by branched-chain amino acid aminotransferase: ilvE, PSR63_19490.

Lysine biosynthesis, DAP aminotransferase pathway, aspartate => lysine (module M00527, complete in this genome):
(1) L-Aspartate => 4-Phospho-L-aspartate. ATP + L-Aspartate <=> ADP + 4-Phospho-L-aspartate (R00480, EC 2.7.2.4). Catalysed by aspartate kinase: PSR63_23255.
(2) 4-Phospho-L-aspartate => L-Aspartate 4-semialdehyde. L-Aspartate 4-semialdehyde + Orthophosphate + NADP+ <=> 4-Phospho-L-aspartate + NADPH + H+ (R02291, EC 1.2.1.11). Catalysed by aspartate-semialdehyde dehydrogenase: PSR63_02840.
(3) L-Aspartate 4-semialdehyde => (2S,4S)-4-Hydroxy-2,3,4,5-tetrahydrodipicolinate. L-Aspartate 4-semialdehyde + Pyruvate <=> (2S,4S)-4-Hydroxy-2,3,4,5-tetrahydrodipicolinate + H2O (R10147, EC 4.3.3.7). Catalysed by 4-hydroxy-tetrahydrodipicolinate synthase: PSR63_06090, PSR63_12900, PSR63_24755, PSR63_26180, dapA (PSR63_26475).
(4) (2S,4S)-4-Hydroxy-2,3,4,5-tetrahydrodipicolinate => 2,3,4,5-Tetrahydrodipicolinate. 2,3,4,5-Tetrahydrodipicolinate + NAD+ + H2O <=> (2S,4S)-4-Hydroxy-2,3,4,5-tetrahydrodipicolinate + NADH + H+ (R04198, EC 1.17.1.8). Catalysed by 4-hydroxy-tetrahydrodipicolinate reductase: dapB (PSR63_05665). Alternatively: 2,3,4,5-Tetrahydrodipicolinate + NADP+ + H2O <=> (2S,4S)-4-Hydroxy-2,3,4,5-tetrahydrodipicolinate + NADPH + H+ (R04199, EC 1.17.1.8). Catalysed by 4-hydroxy-tetrahydrodipicolinate reductase: dapB.
(5) 2,3,4,5-Tetrahydrodipicolinate => LL-2,6-Diaminoheptanedioate. LL-2,6-Diaminoheptanedioate + 2-Oxoglutarate <=> 2,3,4,5-Tetrahydrodipicolinate + L-Glutamate + H2O (R07613, EC 2.6.1.83). Catalysed by LL-diaminopimelate aminotransferase: PSR63_13870.
(6) LL-2,6-Diaminoheptanedioate <=> meso-2,6-Diaminoheptanedioate (R02735, EC 5.1.1.7). Catalysed by diaminopimelate epimerase: dapF (PSR63_01880).
(7) meso-2,6-Diaminoheptanedioate => L-Lysine. meso-2,6-Diaminoheptanedioate <=> L-Lysine + CO2 (R00451, EC 4.1.1.20). Catalysed by diaminopimelate decarboxylase: lysA (PSR63_11375).

Histidine biosynthesis, PRPP => histidine (module M00026, complete in this genome):
(1) 5-Phospho-alpha-D-ribose 1-diphosphate => 1-(5-Phospho-D-ribosyl)-ATP. 1-(5-Phospho-D-ribosyl)-ATP + Diphosphate <=> ATP + 5-Phospho-alpha-D-ribose 1-diphosphate (R01071, EC 2.4.2.17). Catalysed by ATP phosphoribosyltransferase: hisG (PSR63_21815).
(2) 1-(5-Phospho-D-ribosyl)-ATP => Phosphoribosyl-AMP. 1-(5-Phospho-D-ribosyl)-ATP + H2O <=> Phosphoribosyl-AMP + Diphosphate (R04035, EC 3.6.1.31). Catalysed by phosphoribosyl-ATP pyrophosphohydrolase: PSR63_21810.
(3) Phosphoribosyl-AMP => 5-(5-Phospho-D-ribosylaminoformimino)-1-(5-phosphoribosyl)-imidazole-4-carboxamide. Phosphoribosyl-AMP + H2O <=> 5-(5-Phospho-D-ribosylaminoformimino)-1-(5-phosphoribosyl)-imidazole-4-carboxamide (R04037, EC 3.5.4.19). Catalysed by phosphoribosyl-AMP cyclohydrolase: hisI (PSR63_19755).
(4) 5-(5-Phospho-D-ribosylaminoformimino)-1-(5-phosphoribosyl)-imidazole-4-carboxamide <=> N-(5'-Phospho-D-1'-ribulosylformimino)-5-amino-1-(5''-phospho-D-ribosyl)-4-imidazolecarboxamide (R04640, EC 5.3.1.16). Catalysed by phosphoribosylformimino-5-aminoimidazole carboxamide ribotide isomerase: hisA (PSR63_03180), PSR63_07005.
(5) N-(5'-Phospho-D-1'-ribulosylformimino)-5-amino-1-(5''-phospho-D-ribosyl)-4-imidazolecarboxamide => D-erythro-1-(Imidazol-4-yl)glycerol 3-phosphate. N-(5'-Phospho-D-1'-ribulosylformimino)-5-amino-1-(5''-phospho-D-ribosyl)-4-imidazolecarboxamide + L-Glutamine <=> D-erythro-1-(Imidazol-4-yl)glycerol 3-phosphate + 1-(5'-Phosphoribosyl)-5-amino-4-imidazolecarboxamide + L-Glutamate (R04558, EC 4.3.2.10). Catalysed by imidazole glycerol-phosphate synthase subunit HisF: hisF (PSR63_09185); imidazole glycerol-phosphate synthase subunit HisH: hisH (PSR63_03185).
(6) D-erythro-1-(Imidazol-4-yl)glycerol 3-phosphate => 3-(Imidazol-4-yl)-2-oxopropyl phosphate. D-erythro-1-(Imidazol-4-yl)glycerol 3-phosphate <=> 3-(Imidazol-4-yl)-2-oxopropyl phosphate + H2O (R03457, EC 4.2.1.19). Catalysed by imidazoleglycerol-phosphate dehydratase: hisB (PSR63_03940).
(7) 3-(Imidazol-4-yl)-2-oxopropyl phosphate => L-Histidinol phosphate. L-Histidinol phosphate + 2-Oxoglutarate <=> 3-(Imidazol-4-yl)-2-oxopropyl phosphate + L-Glutamate (R03243, EC 2.6.1.9). Catalysed by histidinol-phosphate aminotransferase: hisC (PSR63_03935).
(8) L-Histidinol phosphate => L-Histidinol. L-Histidinol phosphate + H2O <=> L-Histidinol + Orthophosphate (R03013, EC 3.1.3.15). Catalysed by histidinol-phosphatase: hisN (PSR63_05640).
(9) L-Histidinol => L-Histidinal. L-Histidinol + NAD+ <=> L-Histidinal + NADH + H+ (R03012, EC 1.1.1.23). Catalysed by histidinol dehydrogenase: hisD (PSR63_03930).
(10) L-Histidinal => L-Histidine. L-Histidinal + H2O + NAD+ <=> L-Histidine + NADH + H+ (R01163, EC 1.1.1.23). Catalysed by histidinol dehydrogenase: hisD.

Shikimate pathway, phosphoenolpyruvate + erythrose-4P => chorismate (module M00022, complete in this genome):
(1) Phosphoenolpyruvate + D-Erythrose 4-phosphate => 2-Dehydro-3-deoxy-D-arabino-heptonate 7-phosphate. Phosphoenolpyruvate + D-Erythrose 4-phosphate + H2O <=> 2-Dehydro-3-deoxy-D-arabino-heptonate 7-phosphate + Orthophosphate (R01826, EC 2.5.1.54). Catalysed by 3-deoxy-7-phosphoheptulonate synthase: PSR63_19430; 3-deoxy-7-phosphoheptulonate synthase: aroF (PSR63_03900).
(2) 2-Dehydro-3-deoxy-D-arabino-heptonate 7-phosphate => 3-Dehydroquinate. 2-Dehydro-3-deoxy-D-arabino-heptonate 7-phosphate <=> 3-Dehydroquinate + Orthophosphate (R03083, EC 4.2.3.4). Catalysed by 3-dehydroquinate synthase: aroB (PSR63_26040).
(3) 3-Dehydroquinate => 3-Dehydroshikimate. 3-Dehydroquinate <=> 3-Dehydroshikimate + H2O (R03084, EC 4.2.1.10). Catalysed by 3-dehydroquinate dehydratase / shikimate dehydrogenase: aroE (PSR63_03210).
(4) 3-Dehydroshikimate => Shikimate. Shikimate + NADP+ <=> 3-Dehydroshikimate + NADPH + H+ (R02413, EC 1.1.1.25). Catalysed by 3-dehydroquinate dehydratase / shikimate dehydrogenase: aroE.
(5) Shikimate => Shikimate 3-phosphate. ATP + Shikimate <=> ADP + Shikimate 3-phosphate (R02412, EC 2.7.1.71). Catalysed by shikimate kinase: PSR63_03205, PSR63_23565.
(6) Shikimate 3-phosphate => 5-O-(1-Carboxyvinyl)-3-phosphoshikimate. Phosphoenolpyruvate + Shikimate 3-phosphate <=> Orthophosphate + 5-O-(1-Carboxyvinyl)-3-phosphoshikimate (R03460, EC 2.5.1.19). Catalysed by 3-phosphoshikimate 1-carboxyvinyltransferase: aroA (PSR63_22715).
(7) 5-O-(1-Carboxyvinyl)-3-phosphoshikimate => Chorismate. 5-O-(1-Carboxyvinyl)-3-phosphoshikimate <=> Chorismate + Orthophosphate (R01714, EC 4.2.3.5). Catalysed by chorismate synthase: aroC (PSR63_05540).

Tryptophan biosynthesis, chorismate => tryptophan (module M00023, complete in this genome):
(1) Chorismate => Anthranilate. Chorismate + Ammonia <=> Anthranilate + Pyruvate + H2O (R00985, EC 4.1.3.27). Catalysed by anthranilate synthase component I: trpE (PSR63_02265); anthranilate synthase component II: PSR63_11315, PSR63_26495. Alternatively: Chorismate + L-Glutamine <=> Anthranilate + Pyruvate + L-Glutamate (R00986, EC 4.1.3.27). Catalysed by anthranilate synthase component I: trpE; anthranilate synthase component II: PSR63_11315, PSR63_26495.
(2) Anthranilate => N-(5-Phospho-D-ribosyl)anthranilate. N-(5-Phospho-D-ribosyl)anthranilate + Diphosphate <=> Anthranilate + 5-Phospho-alpha-D-ribose 1-diphosphate (R01073, EC 2.4.2.18). Catalysed by anthranilate phosphoribosyltransferase: trpD (PSR63_06270).
(3) N-(5-Phospho-D-ribosyl)anthranilate <=> 1-(2-Carboxyphenylamino)-1-deoxy-D-ribulose 5-phosphate (R03509, EC 5.3.1.24). Catalysed by phosphoribosylanthranilate isomerase: PSR63_16860.
(4) 1-(2-Carboxyphenylamino)-1-deoxy-D-ribulose 5-phosphate => Indoleglycerol phosphate. 1-(2-Carboxyphenylamino)-1-deoxy-D-ribulose 5-phosphate <=> Indoleglycerol phosphate + CO2 + H2O (R03508, EC 4.1.1.48). Catalysed by indole-3-glycerol phosphate synthase: trpC (PSR63_10480).
(5) Indoleglycerol phosphate => L-Tryptophan. L-Serine + Indoleglycerol phosphate <=> L-Tryptophan + D-Glyceraldehyde 3-phosphate + H2O (R02722, EC 4.2.1.20). Catalysed by tryptophan synthase alpha chain: trpA (PSR63_02345); tryptophan synthase beta chain: trpB (PSR63_02350).

Ornithine biosynthesis, glutamate => ornithine (module M00028, complete in this genome):
(1) L-Glutamate => N-Acetyl-L-glutamate. Acetyl-CoA + L-Glutamate <=> CoA + N-Acetyl-L-glutamate (R00259, EC 2.3.1.1). Catalysed by glutamate N-acetyltransferase / amino-acid N-acetyltransferase: argJ (PSR63_20260).
(2) N-Acetyl-L-glutamate => N-Acetyl-L-glutamate 5-phosphate. ATP + N-Acetyl-L-glutamate <=> ADP + N-Acetyl-L-glutamate 5-phosphate (R02649, EC 2.7.2.8). Catalysed by acetylglutamate kinase: argB (PSR63_12945).
(3) N-Acetyl-L-glutamate 5-phosphate => N-Acetyl-L-glutamate 5-semialdehyde. N-Acetyl-L-glutamate 5-semialdehyde + Orthophosphate + NADP+ <=> N-Acetyl-L-glutamate 5-phosphate + NADPH + H+ (R03443, EC 1.2.1.38). Catalysed by N-acetyl-gamma-glutamyl-phosphate reductase: argC (PSR63_20255).
(4) N-Acetyl-L-glutamate 5-semialdehyde => N-Acetylornithine. N-Acetylornithine + 2-Oxoglutarate <=> N-Acetyl-L-glutamate 5-semialdehyde + L-Glutamate (R02283, EC 2.6.1.11). Catalysed by acetylornithine/N-succinyldiaminopimelate aminotransferase: PSR63_12950.
(5) N-Acetylornithine => L-Ornithine. N-Acetylornithine + H2O <=> Acetate + L-Ornithine (R00669, EC 3.5.1.16). Catalysed by acetylornithine deacetylase: PSR63_04035, PSR63_24730. Alternatively: N-Acetylornithine + L-Glutamate <=> L-Ornithine + N-Acetyl-L-glutamate (R02282, EC 2.3.1.35). Catalysed by glutamate N-acetyltransferase / amino-acid N-acetyltransferase: argJ.

Glycolysis, core module involving three-carbon compounds (module M00002, complete in this genome):
(1) Glycerone phosphate <=> D-Glyceraldehyde 3-phosphate. D-Glyceraldehyde 3-phosphate <=> Glycerone phosphate (R01015, EC 5.3.1.1). Catalysed by triosephosphate isomerase (TIM): tpiA (PSR63_20475).
(2) D-Glyceraldehyde 3-phosphate <=> 3-Phospho-D-glyceroyl phosphate. D-Glyceraldehyde 3-phosphate + Orthophosphate + NAD+ <=> 3-Phospho-D-glyceroyl phosphate + NADH + H+ (R01061, EC 1.2.1.12). Catalysed by glyceraldehyde 3-phosphate dehydrogenase (phosphorylating): gap (PSR63_09555).
(3) 3-Phospho-D-glyceroyl phosphate <=> 3-Phospho-D-glycerate. ATP + 3-Phospho-D-glycerate <=> ADP + 3-Phospho-D-glyceroyl phosphate (R01512, EC 2.7.2.3). Catalysed by phosphoglycerate kinase: PSR63_14510.
(4) 3-Phospho-D-glycerate <=> 2-Phospho-D-glycerate. 2-Phospho-D-glycerate <=> 3-Phospho-D-glycerate (R01518, EC 5.4.2.12). Catalysed by 2,3-bisphosphoglycerate-independent phosphoglycerate mutase: PSR63_04800, PSR63_23260.
(5) 2-Phospho-D-glycerate <=> Phosphoenolpyruvate. 2-Phospho-D-glycerate <=> Phosphoenolpyruvate + H2O (R00658, EC 4.2.1.11). Catalysed by enolase 1/2/3: eno (PSR63_01565).
(6) Phosphoenolpyruvate => Pyruvate. ATP + Pyruvate <=> ADP + Phosphoenolpyruvate (R00200, EC 2.7.1.40). Catalysed by pyruvate kinase: pyk (PSR63_03255), PSR63_08780, PSR63_25460.

Pentose phosphate pathway, non-oxidative phase, fructose-6P => ribose-5P (module M00007, complete in this genome):
(1) D-Fructose 6-phosphate + D-Glyceraldehyde 3-phosphate <=> D-Erythrose 4-phosphate + D-Xylulose 5-phosphate (R01067, EC 2.2.1.1). Catalysed by transketolase: PSR63_07535, PSR63_07540, tkt (PSR63_16045).
(2) D-Erythrose 4-phosphate + D-Fructose 6-phosphate <=> Sedoheptulose 7-phosphate + D-Glyceraldehyde 3-phosphate. Sedoheptulose 7-phosphate + D-Glyceraldehyde 3-phosphate <=> D-Erythrose 4-phosphate + D-Fructose 6-phosphate (R08575, EC 2.2.1.2). Catalysed by transaldolase: PSR63_11920.
(3) Sedoheptulose 7-phosphate + D-Glyceraldehyde 3-phosphate <=> D-Ribose 5-phosphate + D-Xylulose 5-phosphate (R01641, EC 2.2.1.1). Catalysed by transketolase: PSR63_07535, PSR63_07540, tkt.
(4) D-Xylulose 5-phosphate <=> D-Ribulose 5-phosphate. D-Ribulose 5-phosphate <=> D-Xylulose 5-phosphate (R01529, EC 5.1.3.1). Catalysed by ribulose-phosphate 3-epimerase: PSR63_07750, rpe (PSR63_13950).
(5) D-Ribulose 5-phosphate <=> D-Ribose 5-phosphate. D-Ribose 5-phosphate <=> D-Ribulose 5-phosphate (R01056, EC 5.3.1.6). Catalysed by ribose 5-phosphate isomerase B: PSR63_13660.

Serine biosynthesis, glycerate-3P => serine (module M00020, complete in this genome):
(1) 3-Phospho-D-glycerate <=> 3-Phosphonooxypyruvate. 3-Phospho-D-glycerate + NAD+ <=> 3-Phosphonooxypyruvate + NADH + H+ (R01513, EC 1.1.1.95). Catalysed by D-3-phosphoglycerate dehydrogenase / 2-oxoglutarate reductase: serA (PSR63_05490), PSR63_11755.
(2) 3-Phosphonooxypyruvate <=> O-Phospho-L-serine. O-Phospho-L-serine + 2-Oxoglutarate <=> 3-Phosphonooxypyruvate + L-Glutamate (R04173, EC 2.6.1.52). Catalysed by phosphoserine aminotransferase: serC (PSR63_05485).
(3) O-Phospho-L-serine => L-Serine. O-Phospho-L-serine + H2O <=> L-Serine + Orthophosphate (R00582, EC 3.1.3.3). Catalysed by phosphoserine phosphatase: PSR63_06470.

Citrate cycle, first carbon oxidation, oxaloacetate => 2-oxoglutarate (module M00010, complete in this genome):
(1) Oxaloacetate + Acetyl-CoA => Citrate. Citrate + CoA <=> Acetyl-CoA + H2O + Oxaloacetate (R00351, EC 2.3.3.1). Catalysed by citrate synthase: PSR63_16940.
(2) Citrate => Isocitrate. Citrate <=> cis-Aconitate + H2O (R01325, EC 4.2.1.3). Catalysed by aconitate hydratase: acnA (PSR63_27370). Then: Isocitrate <=> cis-Aconitate + H2O (R01900, EC 4.2.1.3). Catalysed by aconitate hydratase: acnA. Alternatively: Citrate <=> Isocitrate (R01324, EC 4.2.1.3). Catalysed by aconitate hydratase: acnA.
(3) Isocitrate => 2-Oxoglutarate. Isocitrate + NAD+ <=> 2-Oxoglutarate + CO2 + NADH + H+ (R00709, EC 1.1.1.41). Catalysed by isocitrate dehydrogenase (NAD+): PSR63_06460, PSR63_27820.

Proline biosynthesis, glutamate => proline (module M00015, complete in this genome):
(1) L-Glutamate => L-Glutamyl 5-phosphate. ATP + L-Glutamate <=> ADP + L-Glutamyl 5-phosphate (R00239, EC 2.7.2.11). Catalysed by glutamate 5-kinase: proB (PSR63_06230).
(2) L-Glutamyl 5-phosphate => L-Glutamate 5-semialdehyde. L-Glutamate 5-semialdehyde + Orthophosphate + NADP+ <=> L-Glutamyl 5-phosphate + NADPH + H+ (R03313, EC 1.2.1.41). Catalysed by glutamate-5-semialdehyde dehydrogenase: PSR63_18105.
(3) L-Glutamate 5-semialdehyde => (S)-1-Pyrroline-5-carboxylate. L-Glutamate 5-semialdehyde <=> (S)-1-Pyrroline-5-carboxylate + H2O (R03314). Non-enzymatic.
(4) (S)-1-Pyrroline-5-carboxylate => L-Proline. L-Proline + NADP+ <=> (S)-1-Pyrroline-5-carboxylate + NADPH + H+ (R01251, EC 1.5.1.2). Catalysed by pyrroline-5-carboxylate reductase: proC (PSR63_01370).

Arginine biosynthesis, ornithine => arginine (module M00844, complete in this genome):
(1) Carbamoyl phosphate + L-Ornithine => L-Citrulline. Carbamoyl phosphate + L-Ornithine <=> Orthophosphate + L-Citrulline (R01398, EC 2.1.3.3). Catalysed by ornithine carbamoyltransferase: argF (PSR63_12955).
(2) L-Citrulline + L-Aspartate => N-(L-Arginino)succinate. ATP + L-Citrulline + L-Aspartate <=> AMP + Diphosphate + N-(L-Arginino)succinate (R01954, EC 6.3.4.5). Catalysed by argininosuccinate synthase: PSR63_05105.
(3) N-(L-Arginino)succinate => L-Arginine + Fumarate. N-(L-Arginino)succinate <=> Fumarate + L-Arginine (R01086, EC 4.3.2.1). Catalysed by argininosuccinate lyase: argH (PSR63_12850).

Cysteine biosynthesis, serine => cysteine (module M00021, complete in this genome):
(1) L-Serine => O-Acetyl-L-serine. L-Serine + Acetyl-CoA <=> O-Acetyl-L-serine + CoA (R00586, EC 2.3.1.30). Catalysed by serine O-acetyltransferase: PSR63_03165.
(2) O-Acetyl-L-serine + Hydrogen sulfide => L-Cysteine. O-Acetyl-L-serine + Hydrogen sulfide <=> L-Cysteine + Acetate (R00897, EC 2.5.1.47). Catalysed by cysteine synthase: PSR63_26150.

Methionine biosynthesis, aspartate => homoserine => methionine (module M00017, partly present):
(1) L-Aspartate => 4-Phospho-L-aspartate. Reaction R00480 (PSR63_23255), as in step 1 of module M00527.
(2) 4-Phospho-L-aspartate => L-Aspartate 4-semialdehyde. Reaction R02291 (PSR63_02840), as in step 2 of module M00527.
(3) L-Aspartate 4-semialdehyde => L-Homoserine. L-Homoserine + NAD+ <=> L-Aspartate 4-semialdehyde + NADH + H+ (R01773, EC 1.1.1.3). Catalysed by homoserine dehydrogenase: PSR63_23265. Alternatively: L-Homoserine + NADP+ <=> L-Aspartate 4-semialdehyde + NADPH + H+ (R01775, EC 1.1.1.3). Catalysed by homoserine dehydrogenase: PSR63_23265.
(4) L-Homoserine => O-Succinyl-L-homoserine. Reaction R01777. No gene is listed for this step.
(5) O-Succinyl-L-homoserine => L-Cystathionine. O-Succinyl-L-homoserine + L-Cysteine <=> L-Cystathionine + Succinate (R03260, EC 2.5.1.48). Catalysed by cystathionine gamma-synthase: PSR63_22025.
(6) From the product of step 3: L-Homoserine => O-Phospho-L-homoserine. Reaction R01771. No gene is listed for this step.
(7) O-Phospho-L-homoserine => L-Cystathionine. Reaction R13363. No gene is listed for this step.
(8) L-Cystathionine => L-Homocysteine. L-Cystathionine + H2O <=> L-Homocysteine + Ammonia + Pyruvate (R01286, EC 4.4.1.13). Catalysed by cysteine-S-conjugate beta-lyase: PSR63_22030.
(9) L-Homocysteine => L-Methionine. 5-Methyltetrahydrofolate + L-Homocysteine <=> Tetrahydrofolate + L-Methionine (R00946, EC 2.1.1.13). Catalysed by 5-methyltetrahydrofolate--homocysteine methyltransferase: metH (PSR63_05760). Alternatively: 5-Methyltetrahydropteroyltri-L-glutamate + L-Homocysteine <=> Tetrahydropteroyltri-L-glutamate + L-Methionine (R04405, EC 2.1.1.14). Catalysed by 5-methyltetrahydropteroyltriglutamate--homocysteine methyltransferase: metE (PSR63_21740).

Phenylalanine biosynthesis, chorismate => phenylpyruvate => phenylalanine (module M00024, partly present):
(1) Chorismate <=> Prephenate (R01715, EC 5.4.99.5). Catalysed by chorismate mutase: aroH (PSR63_14285), PSR63_17860; chorismate mutase / prephenate dehydratase: pheA (PSR63_20480).
(2) Prephenate => Phenylpyruvate. Prephenate <=> Phenylpyruvate + H2O + CO2 (R01373, EC 4.2.1.51). Catalysed by chorismate mutase / prephenate dehydratase: pheA.
(3) Phenylpyruvate => L-Phenylalanine. L-Phenylalanine + 2-Oxoglutarate <=> Phenylpyruvate + L-Glutamate (R00694, EC 2.6.1.1, 2.6.1.9). Catalysed by aspartate aminotransferase: PSR63_02410, PSR63_25925; aspartate aminotransferase: PSR63_10375; histidinol-phosphate aminotransferase: hisC.

Isoleucine biosynthesis, pyruvate => 2-oxobutanoate (module M00535, partly present):
(1) Pyruvate => (R)-2-Methylmalate. Reaction R07399. No gene is listed for this step.
(2) (R)-2-Methylmalate => 2-Methylmaleate. (R)-2-Methylmalate <=> 2-Methylmaleate + H2O (R03896, EC 4.2.1.35). Catalysed by 3-isopropylmalate/(R)-2-methylmalate dehydratase large subunit: leuC (PSR63_01115); 3-isopropylmalate/(R)-2-methylmalate dehydratase small subunit: leuD (PSR63_01110).
(3) 2-Methylmaleate => D-erythro-3-Methylmalate. 2-Methylmaleate + H2O <=> D-erythro-3-Methylmalate (R03898, EC 4.2.1.35). Catalysed by 3-isopropylmalate/(R)-2-methylmalate dehydratase large subunit: leuC; 3-isopropylmalate/(R)-2-methylmalate dehydratase small subunit: leuD.
(4) D-erythro-3-Methylmalate => 2-Oxobutanoate. 2-Oxobutanoate + CO2 + NADH + H+ <=> D-erythro-3-Methylmalate + NAD+ (R00994, EC 1.1.1.85). Catalysed by 3-isopropylmalate dehydrogenase: PSR63_04630, PSR63_25115.

Formaldehyde assimilation, ribulose monophosphate pathway (module M00345, partly present):
(1) D-Ribulose 5-phosphate + Formaldehyde <=> D-arabino-Hex-3-ulose 6-phosphate. Reaction R05338. No gene is listed for this step.
(2) D-arabino-Hex-3-ulose 6-phosphate <=> D-Fructose 6-phosphate. Reaction R05339. No gene is listed for this step.
(3) D-Fructose 6-phosphate <=> D-Fructose 1,6-bisphosphate. ATP + D-Fructose 6-phosphate <=> ADP + D-Fructose 1,6-bisphosphate (R00756, EC 2.7.1.11). Catalysed by ATP-dependent phosphofructokinase / diphosphate-dependent phosphofructokinase: PSR63_00320, PSR63_02080.
(4) D-Fructose 1,6-bisphosphate <=> D-Glyceraldehyde 3-phosphate. D-Fructose 1,6-bisphosphate <=> Glycerone phosphate + D-Glyceraldehyde 3-phosphate (R01068, EC 4.1.2.13). Catalysed by fructose-bisphosphate aldolase, class I: PSR63_21240; fructose-bisphosphate aldolase, class II: fba (PSR63_13415).

Further reactions:
- N-Succinyl-2-L-amino-6-oxoheptanedioate => N-Succinyl-LL-2,6-diaminoheptanedioate. N-Succinyl-LL-2,6-diaminoheptanedioate + 2-Oxoglutarate <=> N-Succinyl-2-L-amino-6-oxoheptanedioate + L-Glutamate (R04475, EC 2.6.1.17). Catalysed by acetylornithine/N-succinyldiaminopimelate aminotransferase: PSR63_12950.
- N-Acetyl-L-citrulline => L-Citrulline. N-Acetyl-L-citrulline + H2O <=> Acetate + L-Citrulline (R09107, EC 3.5.1.16). Catalysed by acetylornithine deacetylase: PSR63_04035, PSR63_24730.
- L-Threonine => 2-Oxobutanoate. L-Threonine <=> 2-Oxobutanoate + Ammonia (R00996, EC 4.3.1.19). Catalysed by threonine dehydratase: ilvA (PSR63_08550).
- L-Methionine => S-Adenosyl-L-methionine. Orthophosphate + Diphosphate + S-Adenosyl-L-methionine <=> ATP + L-Methionine + H2O (R00177, EC 2.5.1.6). Catalysed by S-adenosylmethionine synthetase: metK (PSR63_05260).
- S-Adenosyl-L-homocysteine => S-Ribosyl-L-homocysteine. S-Adenosyl-L-homocysteine + H2O <=> S-Ribosyl-L-homocysteine + Adenine (R00194, EC 3.2.2.9). Catalysed by adenosylhomocysteine nucleosidase: PSR63_06055.
- O-Phospho-L-homoserine => L-Threonine. O-Phospho-L-homoserine + H2O <=> L-Threonine + Orthophosphate (R01466, EC 4.2.3.1). Catalysed by threonine synthase: thrC (PSR63_05660).
- 3-(4-Hydroxyphenyl)pyruvate => L-Tyrosine. L-Tyrosine + 2-Oxoglutarate <=> 3-(4-Hydroxyphenyl)pyruvate + L-Glutamate (R00734, EC 2.6.1.1, 2.6.1.9). Catalysed by aspartate aminotransferase: PSR63_02410, PSR63_25925; aspartate aminotransferase: PSR63_10375; histidinol-phosphate aminotransferase: hisC.
- L-Arogenate => L-Phenylalanine. L-Arogenate <=> L-Phenylalanine + H2O + CO2 (R00691, EC 4.2.1.51). Catalysed by chorismate mutase / prephenate dehydratase: pheA.
- D-Ribose 5-phosphate => 5-Phospho-alpha-D-ribose 1-diphosphate. ATP + D-Ribose 5-phosphate <=> AMP + 5-Phospho-alpha-D-ribose 1-diphosphate (R01049, EC 2.7.6.1). Catalysed by ribose-phosphate pyrophosphokinase: PSR63_16185.
- L-Aspartate 4-semialdehyde => L-2,4-Diaminobutanoate. L-Glutamate + L-Aspartate 4-semialdehyde <=> 2-Oxoglutarate + L-2,4-Diaminobutanoate (R06977, EC 2.6.1.76). Catalysed by diaminobutyrate-2-oxoglutarate transaminase: ectB (PSR63_17500).
- Pyruvate => Oxaloacetate. ATP + Pyruvate + HCO3- <=> ADP + Orthophosphate + Oxaloacetate (R00344, EC 6.4.1.1). Catalysed by pyruvate carboxylase: PSR63_21695.
- 3-Methyl-2-oxobutanoic acid => alpha-Isopropylmalate. alpha-Isopropylmalate + CoA <=> Acetyl-CoA + 3-Methyl-2-oxobutanoic acid + H2O (R01213, EC 2.3.3.13). Catalysed by 2-isopropylmalate synthase: PSR63_04680, cimA (PSR63_23235).
- alpha-Isopropylmalate => (2R,3S)-3-Isopropylmalate. (2R,3S)-3-Isopropylmalate <=> alpha-Isopropylmalate (R10170, EC 4.2.1.33). Catalysed by 3-isopropylmalate/(R)-2-methylmalate dehydratase large subunit: leuC; 3-isopropylmalate/(R)-2-methylmalate dehydratase small subunit: leuD.
- (2R,3S)-3-Isopropylmalate => 4-Methyl-2-oxopentanoate. (2R,3S)-3-Isopropylmalate + NAD+ <=> 4-Methyl-2-oxopentanoate + CO2 + NADH + H+ (R10052, EC 1.1.1.85). Catalysed by 3-isopropylmalate dehydrogenase: PSR63_04630, PSR63_25115.
- L-Aspartate <=> Oxaloacetate. L-Aspartate + 2-Oxoglutarate <=> Oxaloacetate + L-Glutamate (R00355, EC 2.6.1.1). Catalysed by aspartate aminotransferase: PSR63_02410, PSR63_25925; aspartate aminotransferase: PSR63_10375.
- L-Aspartate => L-Asparagine. ATP + L-Aspartate + L-Glutamine + H2O <=> AMP + Diphosphate + L-Asparagine + L-Glutamate (R00578, EC 6.3.5.4). Catalysed by asparagine synthase (glutamine-hydrolysing): asnB (PSR63_12385).
- L-Glutamate => L-Glutamine. ATP + L-Glutamate + Ammonia <=> ADP + Orthophosphate + L-Glutamine (R00253, EC 6.3.1.2). Catalysed by glutamine synthetase: PSR63_08245, glnA (PSR63_16140).
- L-Glutamine => L-Glutamate. 2 L-Glutamate + NADP+ <=> L-Glutamine + 2-Oxoglutarate + NADPH + H+ (R00114, EC 1.4.1.13). Catalysed by glutamate synthase (NADPH) large chain: gltB (PSR63_12890); glutamate synthase (NADPH) small chain: PSR63_12895.
- L-Threonine <=> Glycine. L-Threonine <=> Glycine + Acetaldehyde (R00751, EC 4.1.2.48). Catalysed by threonine aldolase: PSR63_03915.
- Glycine <=> L-Serine. 5,10-Methylenetetrahydrofolate + Glycine + H2O <=> Tetrahydrofolate + L-Serine (R00945, EC 2.1.2.1). Catalysed by glycine hydroxymethyltransferase: PSR63_00360.
- L-Serine => Pyruvate. L-Serine <=> Pyruvate + Ammonia (R00220, EC 4.3.1.17, 4.3.1.19). Catalysed by L-serine dehydratase: PSR63_19275; threonine dehydratase: ilvA.
- (S)-1-Pyrroline-5-carboxylate => L-Proline. L-Proline + NAD+ <=> (S)-1-Pyrroline-5-carboxylate + NADH + H+ (R01248, EC 1.5.1.2). Catalysed by pyrroline-5-carboxylate reductase: proC.
- O-Phospho-L-serine => L-Cysteine. O-Phospho-L-serine + Hydrogen sulfide <=> L-Cysteine + Orthophosphate (R07274, EC 2.5.1.47). Catalysed by cysteine synthase: PSR63_26150.
- L-Histidinol => L-Histidine. L-Histidinol + 2 NAD+ + H2O <=> L-Histidine + 2 NADH + 2 H+ (R01158, EC 1.1.1.23). Catalysed by histidinol dehydrogenase: hisD.
- L-Leucine <=> 4-Methyl-2-oxopentanoate. L-Leucine + 2-Oxoglutarate <=> 4-Methyl-2-oxopentanoate + L-Glutamate (R01090, EC 2.6.1.42). Catalysed by branched-chain amino acid aminotransferase: ilvE, PSR63_19490.

Modules complete in this genome:
- Lysine biosynthesis, DAP aminotransferase pathway, aspartate => lysine (M00527)
- Valine/isoleucine biosynthesis, pyruvate => valine / 2-oxobutanoate => isoleucine (M00019)
- Serine biosynthesis, glycerate-3P => serine (M00020)
- Cysteine biosynthesis, serine => cysteine (M00021)
- Shikimate pathway, phosphoenolpyruvate + erythrose-4P => chorismate (M00022)
- Tryptophan biosynthesis, chorismate => tryptophan (M00023)
- Histidine biosynthesis, PRPP => histidine (M00026)
- Ornithine biosynthesis, glutamate => ornithine (M00028)
- Ectoine biosynthesis, aspartate => ectoine (M00033)
- Citrate cycle, first carbon oxidation, oxaloacetate => 2-oxoglutarate (M00010)
- Glycolysis, core module involving three-carbon compounds (M00002)
- PRPP biosynthesis, ribose-5P => PRPP (M00005)
- Pentose phosphate pathway, non-oxidative phase, fructose-6P => ribose-5P (M00007)
- Proline biosynthesis, glutamate => proline (M00015)
- Isoleucine biosynthesis, threonine => 2-oxobutanoate => isoleucine (M00570)
- Leucine biosynthesis, 2-oxoisovalerate => 2-oxoisocaproate (M00432)
- Arginine biosynthesis, ornithine => arginine (M00844)
